One subsystem of filtered-Reactions.tbl (DriesClose/Validation-PaRMMoSaHN), a genome-scale metabolic model of an organism or community that the file does not name: 6 reactions and 2 genes.

- D-glucose-6-phosphate <-> D-fructose-6-phosphate in the cytosol. D-glucose-6-phosphate aldose-ketose-isomerase (EC 5.3.1.9), encoded by BCPNCO_13750. KEGG R00771; MetaNetX MNXR106678.
- D-mannose-6-phosphate <-> D-fructose-6-phosphate in the cytosol. D-mannose-6-phosphate aldose-ketose-isomerase (EC 5.3.1.8), encoded by BCPNCO_14920. KEGG R00772; MetaNetX MNXR106679.
- beta-D-Glucose 6-phosphate <-> D-fructose-6-phosphate in the cytosol. beta-D-Glucose 6-phosphate ketol-isomerase (EC 5.3.1.9), encoded by BCPNCO_13750.
- D-glucose-6-phosphate <-> beta-D-Glucose 6-phosphate in the cytosol. alpha-D-Glucose 6-phosphate ketol-isomerase (EC 5.3.1.9), encoded by BCPNCO_13750.
- D-mannose-6-phosphate <-> 6-O-phosphonato-beta-D-fructofuranose in the cytosol. D-mannose-6-phosphate aldose-ketose-isomerase (EC 5.3.1.8), encoded by BCPNCO_14920.
- 6-O-phosphonato-alpha-D-glucopyranose <-> 6-O-phosphonato-beta-D-fructofuranose in the cytosol. alpha-D-Glucose 6-phosphate ketol-isomerase (EC 5.3.1.9), encoded by BCPNCO_13750.

Subsystem: GDP-mannose biosynthesis